Cell Envelope Biosynthesis in an organism or community that the file does not name
Subsystem of SRR9220351.asm1 (Gibbons-Lab/2021_microbiome_course_data), a genome-scale metabolic model of an organism or community that the file does not name. It holds 40 reactions and 26 genes.
The model file names no subsystems; reactions are grouped by the subsystem or pathway that their identifiers have in BiGG, VMH, KEGG or MetaCyc, so a group may be only a fragment of its pathway.

- (R)-3-Hydroxyoctanoyl-[acyl-carrier protein] -> H2O + Trans-Oct-2-enoyl-[acyl-carrier protein] in the cytosol. 3-hydroxyacyl-[acyl-carrier-protein] dehydratase (n-C8:0) (EC 2.3.1.-, 2.3.1.85, 2.3.1.86, 4.2.1.58, 4.2.1.59, 4.2.1.61), encoded by k141_105_40.
- H+ + NADH + Trans-Oct-2-enoyl-[acyl-carrier protein] -> NAD+ + Octanoyl-ACP (n-C8:0ACP) in the cytosol. Enoyl-[acyl-carrier-protein] reductase (NADH) (n-C8:0) (EC 2.3.1.-), encoded by k141_53_7.
- H2O + Octanoyl-ACP (n-C8:0ACP) -> Acyl carrier protein + H+ + Octanoate (n-C8:0) in the cytosol. Fatty-acyl-ACP hydrolase (EC 3.1.2.21), no gene assigned.
- Acyl carrier protein + ATP + Tetradecenoate (n-C14:1) -> AMP + Diphosphate + Cis-tetradec-7-enoyl-[acyl-carrier protein] (n-C14:1) in the cytosol. Acyl-[acyl-carrier-protein] synthetase  (n-C14:1) (EC 6.2.1.20), encoded by k141_179_40.
- H2O + Cis-tetradec-7-enoyl-[acyl-carrier protein] (n-C14:1) -> Acyl carrier protein + H+ + Tetradecenoate (n-C14:1) in the cytosol. Fatty-acyl-ACP hydrolase (EC 3.1.2.14), encoded by k141_11_56.
- Acyl carrier protein + ATP + Hexadecenoate (n-C16:1) -> AMP + Cis-hexadec-9-enoyl-[acyl-carrier protein] (n-C16:1) + Diphosphate in the cytosol. Acyl-[acyl-carrier-protein] synthetase  (n-C16:1), encoded by k141_179_40.
- H2O + Cis-hexadec-9-enoyl-[acyl-carrier protein] (n-C16:1) -> Acyl carrier protein + H+ + Hexadecenoate (n-C16:1) in the cytosol. Fatty-acyl-ACP hydrolase (EC 3.1.2.14), encoded by k141_11_56.
- Acyl carrier protein + ATP + Dodecanoate (n-C12:0) -> AMP + Dodecanoyl-ACP (n-C12:0ACP) + Diphosphate in the cytosol. Acyl-[acyl-carrier-protein] synthetase  (n-C12:0) (EC 6.2.1.), encoded by k141_179_40.
- Dodecanoyl-ACP (n-C12:0ACP) + H2O -> Acyl carrier protein + Dodecanoate (n-C12:0) + H+ in the cytosol. Fatty-acyl-ACP hydrolase (EC 3.1.2.21), encoded by k141_11_56.
- Acyl carrier protein + ATP + Octanoate (n-C8:0) -> AMP + Octanoyl-ACP (n-C8:0ACP) + Diphosphate in the cytosol. Acyl-[acyl-carrier-protein] synthetase  (n-C8:0) (EC 6.2.1.), encoded by k141_179_40.
- H+ + NADPH + Trans-Oct-2-enoyl-[acyl-carrier protein] -> NADP+ + Octanoyl-ACP (n-C8:0ACP) in the cytosol. Enoyl-[acyl-carrier-protein] reductase (NADPH) (n-C8:0) (EC 2.3.1.86), encoded by k141_53_7.
- 2 D-Alanine + ATP <-> ADP + D-Alanyl-D-alanine + H+ + Phosphate in the cytosol. D-alanine-D-alanine ligase (reversible) (EC 6.3.2.4), encoded by k141_124_11.
- D-Alanyl-D-alanine + ATP + UDP-N-acetylmuramoyl-L-alanyl-D-gamma-glutamyl-meso-2,6-diaminopimelate -> ADP + H+ + Phosphate + UDP-N-acetylmuramoyl-L-alanyl-D-glutamyl-meso-2,6-diaminopimeloyl-D-alanyl-D-alanine in the cytosol. UDP-N-acetylmuramoyl-L-alanyl-D-glutamyl-meso-2,6-diaminopimeloyl-D-alanyl-D-alanine synthetase (EC 6.3.2.10), encoded by k141_124_10.
- Undecaprenyl phosphate + UDP-N-acetylmuramoyl-L-alanyl-D-glutamyl-meso-2,6-diaminopimeloyl-D-alanyl-D-alanine -> Undecaprenyl-diphospho-N-acetylmuramoyl-L-alanyl-D-glutamyl-meso-2,6-diaminopimeloyl-D-alanyl-D-alanine + UMP in the cytosol. Phospho-N-acetylmuramoyl-pentapeptide-transferase (meso-2,6-diaminopimelate) (EC 2.7.8.13), encoded by k141_133_47.
- UDP-N-acetyl-D-glucosamine + Undecaprenyl-diphospho-N-acetylmuramoyl-L-alanyl-D-glutamyl-meso-2,6-diaminopimeloyl-D-alanyl-D-alanine -> H+ + Undecaprenyl-diphospho-N-acetylmuramoyl-(N-acetylglucosamine)-L-ala-D-glu-meso-2,6-diaminopimeloyl-D-ala-D-ala + UDP in the cytosol. UDP-N-acetylglucosamine-N-acetylmuramyl-(pentapeptide)pyrophosphoryl-undecaprenol N-acetylglucosamine transferase (EC 2.4.1.227), encoded by k141_133_49.
- Dodecanoyl-CoA (n-C12:0CoA) + H2O -> CoA + Dodecanoate (n-C12:0) + H+ in the cytosol. Fatty-acid-CoA thioesterase (dodecanoate) (EC 3.1.2.2), no gene assigned.
- H2O + Tetradecanoyl-CoA (n-C14:0CoA) -> CoA + H+ + Tetradecanoate (n-C14:0) in the cytosol. Fatty-acid-CoA thioesterase (tetradecanoate) (EC 3.1.2.2), no gene assigned.
- H2O + Palmitoyl-CoA (n-C16:0CoA) -> CoA + H+ + Hexadecanoate (n-C16:0) in the cytosol. Fatty-acid-CoA thioesterase (hexadecanoate) (EC 3.1.2.2, 3.1.2.22), no gene assigned.
- H2O + Stearoyl-CoA (n-C18:0CoA) -> CoA + H+ + Octadecanoate (n-C18:0) in the cytosol. Fatty-acid-CoA thioesterase (octadecanoate) (EC 3.1.2.2), no gene assigned.
- H2O + Octadecenoyl-CoA (n-C18:1CoA) -> CoA + H+ + Octadecenoate (n-C18:1) in the cytosol. Fatty-acid-CoA thioesterase (octadecenoate), no gene assigned.
- ATP [cytosol] + CoA [cytosol] + H+ [periplasm] + Tetradecenoate (n-C14:1) [periplasm] -> AMP [cytosol] + H+ [cytosol] + Diphosphate [cytosol] + Tetradecenoyl-CoA (n-C14:1CoA) [cytosol]. Fatty-acid-CoA ligase (tetradecenoate transport via vectoral Co-A coupling), no gene assigned.
- H2O + Tetradecenoyl-CoA (n-C14:1CoA) -> CoA + H+ + Tetradecenoate (n-C14:1) in the cytosol. Fatty-acid-CoA thioesterase (tetradecenoate), no gene assigned.
- ATP [cytosol] + CoA [cytosol] + H+ [periplasm] + Hexadecenoate (n-C16:1) [periplasm] -> AMP [cytosol] + H+ [cytosol] + Hexadecenoyl-CoA (n-C16:1CoA) [cytosol] + Diphosphate [cytosol]. Fatty-acid-CoA ligase (hexadecenoate transport via vectoral Co-A coupling), no gene assigned.
- H2O + Hexadecenoyl-CoA (n-C16:1CoA) -> CoA + H+ + Hexadecenoate (n-C16:1) in the cytosol. Fatty-acid-CoA thioesterase (hexadecenoate), no gene assigned.
- Acetyl-CoA + D-Glucosamine 1-phosphate -> N-Acetyl-D-glucosamine 1-phosphate + CoA + H+ in the cytosol. Glucosamine-1-phosphate N-acetyltransferase (EC 2.3.1.157, 2.3.1.4), encoded by k141_176_25.
- N-Acetyl-D-glucosamine 1-phosphate + H+ + UTP -> Diphosphate + UDP-N-acetyl-D-glucosamine in the cytosol. UDP-N-acetylglucosamine diphosphorylase (EC 2.7.7.23), encoded by k141_176_25.
- Phosphoenolpyruvate + UDP-N-acetyl-D-glucosamine -> Phosphate + UDP-N-acetyl-3-O-(1-carboxyvinyl)-D-glucosamine in the cytosol. UDP-N-acetylglucosamine 1-carboxyvinyltransferase (EC 2.5.1.7), encoded by k141_208_21 or k141_52_2.
- H+ + NADPH + UDP-N-acetyl-3-O-(1-carboxyvinyl)-D-glucosamine -> NADP+ + UDP-N-acetylmuramate in the cytosol. UDP-N-acetylenolpyruvoylglucosamine reductase (EC 1.3.1.98), encoded by k141_149_13.
- L-Alanine + ATP + UDP-N-acetylmuramate -> ADP + H+ + Phosphate + UDP-N-acetylmuramoyl-L-alanine in the cytosol. UDP-N-acetylmuramoyl-L-alanine synthetase (EC 6.3.2.8), encoded by k141_108_42.
- ATP + D-Glutamate + UDP-N-acetylmuramoyl-L-alanine -> ADP + H+ + Phosphate + UDP-N-acetylmuramoyl-L-alanyl-D-glutamate in the cytosol. UDP-N-acetylmuramoyl-L-alanyl-D-glutamate synthetase (EC 6.3.2.9), encoded by k141_133_48.
- Meso-2,6-Diaminoheptanedioate + ATP + UDP-N-acetylmuramoyl-L-alanyl-D-glutamate -> ADP + H+ + Phosphate + UDP-N-acetylmuramoyl-L-alanyl-D-gamma-glutamyl-meso-2,6-diaminopimelate in the cytosol. UDP-N-acetylmuramoyl-L-alanyl-D-glutamyl-meso-2,6-diaminopimelate synthetase (EC 6.3.2.13), encoded by k141_124_10 or k141_133_48 or k141_38_43.
- D-Glucose 1-phosphate + H+ + UTP -> Diphosphate + UDPglucose in the cytosol. UTP-glucose-1-phosphate uridylyltransferase (irreversible) (EC 2.7.7.64, 2.7.7.9), encoded by k141_171_27 or k141_193_17 or k141_52_35 or (k141_193_17 and k141_52_35).
- D-Fructose 6-phosphate + L-Glutamine -> D-Glucosamine 6-phosphate + L-Glutamate in the cytosol. Glutamine-fructose-6-phosphate transaminase (EC 2.6.1.16), encoded by k141_155_2 or k141_72_2.
- D-Glucosamine 1-phosphate <-> D-Glucosamine 6-phosphate in the cytosol. Phosphoglucosamine mutase (EC 5.4.2.10), encoded by k141_7_4 or k141_88_30.
- D-Glutamate <-> L-Glutamate in the cytosol. Glutamate racemase (EC 5.1.1.3), encoded by k141_53_13.
- H2O + 1D-myo-Inositol 1-phosphate -> Myo-Inositol + Phosphate in the cytosol. Myo-inositol 1-phosphatase (EC 3.1.3.25), encoded by k141_200_50.
- H2O + Undecaprenyl diphosphate -> H+ + Phosphate + Undecaprenyl phosphate in the cytosol. Undecaprenyl-diphosphatase, encoded by k141_200_26 or k141_94_11.
- H2O + Undecaprenyl diphosphate -> H+ + Phosphate + Undecaprenyl phosphate in the extracellular space. Undecaprenyl-diphosphatase (periplasm), encoded by k141_200_26.
- GDP-D-mannose + H2O -> GMP + 2 H+ + D-Mannose 1-phosphate in the cytosol. GDP-mannose phyrophosphatase (EC 3.6.1.-, 3.6.1.21), no gene assigned.
- GDP + H+ + D-Mannose 1-phosphate -> GDP-D-mannose + Phosphate in the cytosol. Mannose-1-phosphate guanylyltransferase (GDP) (EC 2.7.7.22), encoded by k141_171_27.